GCA_000010425.1 (dienerlab/2026_strain_course): PWY-6151-GS
Organism: an organism or community that the file does not name
6 reactions and 3 genes.

- H2O + S-Ribosylhomocysteine ⇌ Homocysteine + D-Ribose in the cytosol. S-(5-deoxy-D-ribos-5-yl)-L-homocysteine homocysteine-lyase (EC 4.4.1.21), encoded by AP009256_1_510.
- Homocysteine + 5-Methyltetrahydropteroyltri-L-glutamate → L-Methionine + Tetrahydropteroyltri-L-glutamate in the cytosol. 5-Methyltetrahydropteroyltri-L-glutamate:L-homocysteine S-methyltransferase (EC 2.1.1.14), encoded by AP009256_1_782.
- H2O + ATP + L-Methionine → PPi + Phosphate + H+ + S-Adenosyl-L-methionine in the cytosol. ATP:L-methionine S-adenosyltransferase (EC 2.5.1.6), encoded by AP009256_1_561.
- 5-Methyltetrahydropteroyltri-L-glutamate + Selenohomocysteine ⇌ Tetrahydropteroyltri-L-glutamate + Selenomethionine in the cytosol. 5-methyltetrahydropteroyltri-L-glutamate:L-selenohomocysteine Se-methyltransferase (EC 2.1.1.14), encoded by AP009256_1_782.
- H2O + ATP + Selenomethionine → PPi + Phosphate + H+ + Se-Adenosylselenomethionine in the cytosol. ATP:L-selenomethione S-adenosyltransferase (EC 2.5.1.6), encoded by AP009256_1_561.
- S-Ribosylhomocysteine ⇌ Homocysteine + 4-5-dihydroxy-2-3-pentanedione in the cytosol. S-ribosylhomocysteine lyase (EC 4.4.1.21), encoded by AP009256_1_510.

Genes: AP009256_1_561, AP009256_1_510, AP009256_1_782